De Novo Triacylglycerol Biosynthesis TG(18:2(9Z,12Z)/20:4(8Z,11Z,14Z,17Z)/22:6(4Z,7Z,10Z,13Z,16Z,19Z)) (SMP0075553, PW076569)

Organism: Bos taurus
Category: Metabolic

Summary:
A triglyceride (TG, triacylglycerol, TAG, or triacylglyceride) is an ester derived from glycerol and three fatty acids. Triglycerides are the main constituents of body fat in humans and other animals, as well as vegetable fat. They are also present in the blood to enable the bidirectional transference of adipose fat and blood glucose from the liver, and are a major component of human skin oils (Wikipedia). De novo biosynthesis of triglycerides is also known as the phosphatidic acid pathway, and it is mainly associated with the liver and adipose tissue. All membrane-localized enzymes are coloured dark green in the image. First, dihydroxyacetone phosphate (or glycerone phosphate) from glycolysis is used by the cytosolic enzyme glycerol-3-phosphate dehydrogenase [NAD(+)] to synthesize sn-glycerol 3-phosphate. Second, the mitochondrial outer membrane enzyme glycerol-3-phosphate acyltransferase esterifies an acyl-group to the sn-1 position of sn-glycerol 3-phosphate to form 1-acyl-sn-glycerol 3-phosphate (lysophosphatidic acid or LPA). The next three steps are localized to the endoplasmic reticulum membrane. The enzyme 1-acyl-sn-glycerol-3-phosphate acyltransferase converts LPA into phosphatidic acid (1,2-diacyl-sn-glycerol 3-phosphate) by esterifying an acyl-group to the sn-2 position of the glycerol backbone. Next, magnesium-dependent phosphatidate phosphatase catalyzes the conversion of phosphatidic acid into diacylglycerol. Last, the enzyme diacylglycerol O-acyltransferase synthesizes triacylglycerol from diacylglycerol and a fatty acyl-CoA.

Steps:
1. NADH + Dihydroxyacetone phosphate + Hydrogen Ion => NAD + Glycerol 3-phosphate; enzyme: Glycerol-3-phosphate dehydrogenase [NAD(+)], cytoplasmic (GPD1)
2. Linoleoyl-CoA + Glycerol 3-phosphate => Coenzyme A + LPA(18:2(9Z,12Z)/0:0); enzyme: Dihydroxyacetone phosphate acyltransferase (GNPAT)
3. Transport: LPA(18:2(9Z,12Z)/0:0) [Mitochondrial Outer Membrane] => LPA(18:2(9Z,12Z)/0:0) [Endoplasmic Reticulum Membrane]
4. LPA(18:2(9Z,12Z)/0:0) + Eicosatetraenoyl-CoA => Coenzyme A + PA(18:2(9Z,12Z)/20:4(8Z,11Z,14Z,17Z)); enzyme: 1-acyl-sn-glycerol-3-phosphate acyltransferase alpha (AGPAT1)
5. Water + PA(18:2(9Z,12Z)/20:4(8Z,11Z,14Z,17Z)) => DG(18:2(9Z,12Z)/20:4(8Z,11Z,14Z,17Z)/0:0) + Phosphate; enzyme: Lipin 1 (LPIN1)
6. Docosahexaenoyl-CoA + DG(18:2(9Z,12Z)/20:4(8Z,11Z,14Z,17Z)/0:0) => Coenzyme A + TG(18:2(9Z,12Z)/20:4(8Z,11Z,14Z,17Z)/22:6(4Z,7Z,10Z,13Z,16Z,19Z)); enzyme: Diacylglycerol O-acyltransferase 1 (DGAT1)

Linked pathways:
Glycolysis via Dihydroxyacetone phosphate

Proteins:
Glycerol-3-phosphate dehydrogenase [NAD(+)], cytoplasmic (GPD1, Q5EA88); Dihydroxyacetone phosphate acyltransferase (GNPAT, A4IF87); Lipin 1 (LPIN1, E1BPE8); Diacylglycerol O-acyltransferase 1 (DGAT1, Q8MK44); 1-acyl-sn-glycerol-3-phosphate acyltransferase alpha (AGPAT1, Q95JH2)

Metabolites:
Coenzyme A; DG(18:2(9Z,12Z)/20:4(8Z,11Z,14Z,17Z)/0:0); Dihydroxyacetone phosphate; Docosahexaenoyl-CoA; Eicosatetraenoyl-CoA; Glycerol 3-phosphate; Hydrogen Ion; LPA(18:2(9Z,12Z)/0:0); Linoleoyl-CoA; NAD; NADH; PA(18:2(9Z,12Z)/20:4(8Z,11Z,14Z,17Z)); Phosphate; TG(18:2(9Z,12Z)/20:4(8Z,11Z,14Z,17Z)/22:6(4Z,7Z,10Z,13Z,16Z,19Z)); Water